A KEGG organism pathway
Organism: Aminobacter sp. MDW-2 (Prokaryotes > Bacteria > Alphaproteobacteria > Aminobacter)
Projected from a reference pathway through KEGG orthologs, so not all of it need apply to this organism.
Only part of this genome's gene assignments is listed here.

Reaction sequence 1 (genes listed for only part of it)
Step 1: beta-D-Glucose 6-phosphate <=> D-Glucono-1,5-lactone 6-phosphate. beta-D-Glucose 6-phosphate + NADP+ <=> D-Glucono-1,5-lactone 6-phosphate + NADPH + H+ (R02736, EC 1.1.1.363, 1.1.1.49). Catalysed by glucose-6-phosphate 1-dehydrogenase: zwf (H5P29_27130). Alternatively: beta-D-Glucose 6-phosphate + NAD+ <=> D-Glucono-1,5-lactone 6-phosphate + NADH + H+ (R10907, EC 1.1.1.363). Catalysed by glucose-6-phosphate 1-dehydrogenase: zwf.
Step 2: D-Glucono-1,5-lactone 6-phosphate <=> 6-Phospho-D-gluconate. Reaction R02035.
Step 3: 6-Phospho-D-gluconate <=> D-Ribulose 5-phosphate. 6-Phospho-D-gluconate + NADP+ <=> D-Ribulose 5-phosphate + CO2 + NADPH + H+ (R01528, EC 1.1.1.44). Catalysed by 6-phosphogluconate dehydrogenase: gndA (H5P29_01820). Alternatively: 6-Phospho-D-gluconate + NAD+ <=> D-Ribulose 5-phosphate + CO2 + NADH + H+ (R10221, EC 1.1.1.343). Catalysed by 6-phosphogluconate dehydrogenase: gndA.

Further reactions
  Acetyl-CoA <=> Malonyl-CoA. ATP + Acetyl-CoA + HCO3- <=> ADP + Orthophosphate + Malonyl-CoA (R00742, EC 6.4.1.2). Catalysed by acetyl-CoA carboxylase, biotin carboxylase subunit: accC (H5P29_17150).
  (R)-Methylmalonyl-CoA <=> Succinyl-CoA (R00833, EC 5.4.99.2). Catalysed by methylmalonyl-CoA mutase: scpA (H5P29_04770), scpA (H5P29_31605).
  Fumarate <=> (S)-Malate. (S)-Malate <=> Fumarate + H2O (R01082, EC 4.2.1.2). Catalysed by fumarate hydratase, class II: fumC (H5P29_21975).
  Pyruvate <=> Oxaloacetate. ATP + Pyruvate + HCO3- <=> ADP + Orthophosphate + Oxaloacetate (R00344, EC 6.4.1.1). Catalysed by pyruvate carboxylase: pyc (H5P29_07565), pyc (H5P29_26285).
  Succinate <=> Succinyl-CoA. ATP + Succinate + CoA <=> ADP + Orthophosphate + Succinyl-CoA (R00405, EC 6.2.1.5). Catalysed by succinyl-CoA synthetase alpha subunit: sucD (H5P29_05500); succinyl-CoA synthetase beta subunit: sucC (H5P29_05495).
  2-Oxoglutarate <=> L-Glutamate. L-Glutamate + NADP+ + H2O <=> 2-Oxoglutarate + Ammonia + NADPH + H+ (R00248, EC 1.4.1.13). Catalysed by glutamate synthase (NADPH) large chain: gltB (H5P29_10905).
  3-Phospho-D-glyceroyl phosphate <=> D-Glyceraldehyde 3-phosphate. D-Glyceraldehyde 3-phosphate + Orthophosphate + NAD+ <=> 3-Phospho-D-glyceroyl phosphate + NADH + H+ (R01061, EC 1.2.1.12). Catalysed by glyceraldehyde 3-phosphate dehydrogenase (phosphorylating): gap (H5P29_08625).
  Sulfate <=> Adenylyl sulfate. ATP + Sulfate <=> Diphosphate + Adenylyl sulfate (R00529, EC 2.7.7.4). Catalysed by bifunctional enzyme CysN/CysC: cysN (H5P29_24645); sulfate adenylyltransferase subunit 2: cysD (H5P29_24650).
  Adenylyl sulfate <=> 3'-Phosphoadenylyl sulfate. ATP + Adenylyl sulfate <=> ADP + 3'-Phosphoadenylyl sulfate (R00509, EC 2.7.1.25). Catalysed by bifunctional enzyme CysN/CysC: cysN.
  Nitrite <=> Nitrate. Nitrite + Acceptor + H2O <=> Nitrate + Reduced acceptor (R00798, EC 1.7.99.-). Catalysed by nitrate reductase (cytochrome): napA (H5P29_26025).
  Pyruvate <=> Phosphoenolpyruvate. ATP + Pyruvate <=> ADP + Phosphoenolpyruvate (R00200, EC 2.7.1.40). Catalysed by pyruvate kinase: pyk (H5P29_08205).
  Phosphonoacetate <=> Acetate. Phosphonoacetate + H2O <=> Acetate + Orthophosphate (R00318, EC 3.11.1.2). Catalysed by phosphonoacetate hydrolase: phnA (H5P29_30155).
  L-Glutamate <=> L-Glutamine. 2 L-Glutamate + NADP+ <=> L-Glutamine + 2-Oxoglutarate + NADPH + H+ (R00114, EC 1.4.1.13). Catalysed by glutamate synthase (NADPH) large chain: gltB.
  2-Oxoglutarate <=> Succinyl-CoA. 2-Oxoglutarate + CoA + NAD+ <=> Succinyl-CoA + CO2 + NADH + H+ (R08549, EC 1.2.1.105). Catalysed by 2-oxoglutarate dehydrogenase E2 component (dihydrolipoamide succinyltransferase): odhB (H5P29_05510).
  5-Aminolevulinate <=> Porphobilinogen. 2 5-Aminolevulinate <=> Porphobilinogen + 2 H2O (R00036, EC 4.2.1.24). Catalysed by porphobilinogen synthase: hemB (H5P29_21160).
  Isocitrate <=> Glyoxylate. Isocitrate <=> Succinate + Glyoxylate (R00479, EC 4.1.3.1). Catalysed by isocitrate/methylisocitrate lyase: aceA (H5P29_27055).
  3-Phospho-D-glycerate <=> 3-Phosphonooxypyruvate. 3-Phospho-D-glycerate + NAD+ <=> 3-Phosphonooxypyruvate + NADH + H+ (R01513, EC 1.1.1.95). Catalysed by D-3-phosphoglycerate dehydrogenase / 2-oxoglutarate reductase: H5P29_07785.
  L-Serine <=> O-Acetyl-L-serine. L-Serine + Acetyl-CoA <=> O-Acetyl-L-serine + CoA (R00586, EC 2.3.1.30). Catalysed by serine O-acetyltransferase: cysE (H5P29_17050).
  4-Maleylacetoacetate <=> 4-Fumarylacetoacetate (R03181, EC 5.2.1.2). Catalysed by maleylacetoacetate isomerase: maiA (H5P29_30225).
  Urea <=> HCO3- + Ammonia. Urea + 2 H2O <=> HCO3- + 2 Ammonia (R13420, EC 3.5.1.5). Catalysed by urease subunit alpha: ureC (H5P29_02595), ureC (H5P29_28980); urease subunit gamma: H5P29_02575.
  (S)-Ureidoglycine <=> (S)-Ureidoglycolate. (S)-Ureidoglycine + H2O <=> (S)-Ureidoglycolate + Ammonia (R05554, EC 3.5.3.26). Catalysed by (S)-ureidoglycine aminohydrolase: H5P29_10285.
  Acrylic acid <=> Propenoyl-CoA. Acetyl-CoA + Acrylic acid <=> Acetate + Propenoyl-CoA (R05509, EC 2.8.3.12). Catalysed by glutaconate CoA-transferase, subunit A: H5P29_27255.
  Acrylamide <=> Acrylonitrile. Acrylamide <=> Acrylonitrile + H2O (R05379, EC 4.2.1.84). Catalysed by nitrile hydratase subunit alpha: nthA (H5P29_15015); nitrile hydratase subunit beta: nthB (H5P29_15020).
  myo-Inositol <=> 2,4,6/3,5-Pentahydroxycyclohexanone. myo-Inositol + NAD+ <=> 2,4,6/3,5-Pentahydroxycyclohexanone + NADH + H+ (R01183, EC 1.1.1.18). Catalysed by myo-inositol 2-dehydrogenase / D-chiro-inositol 1-dehydrogenase: iolG (H5P29_11530).
  2-Deoxy-5-keto-D-gluconic acid <=> 2-Deoxy-5-keto-D-gluconic acid 6-phosphate. 2-Deoxy-5-keto-D-gluconic acid + ATP <=> 2-Deoxy-5-keto-D-gluconic acid 6-phosphate + ADP (R05661, EC 2.7.1.92). Catalysed by 5-dehydro-2-deoxygluconokinase: iolC (H5P29_11535).
  Pyridoxamine <=> Pyridoxal. Pyridoxamine + H2O + Oxygen <=> Pyridoxal + Ammonia + Hydrogen peroxide (R01710, EC 1.4.3.5). Catalysed by pyridoxamine 5'-phosphate oxidase: pdxH (H5P29_25190).
  Pyridoxine <=> Pyridoxal. Pyridoxine + Oxygen <=> Pyridoxal + Hydrogen peroxide (R01711, EC 1.4.3.5). Catalysed by pyridoxamine 5'-phosphate oxidase: pdxH.
  L-Rhamnose <=> L-Rhamnulose (R02437, EC 5.3.1.14). Catalysed by L-rhamnose isomerase / sugar isomerase: rhaI (H5P29_29390).
  2,3,4,5-Tetrahydrodipicolinate <=> N-Succinyl-2-L-amino-6-oxoheptanedioate. Succinyl-CoA + 2,3,4,5-Tetrahydrodipicolinate + H2O <=> CoA + N-Succinyl-2-L-amino-6-oxoheptanedioate (R04365, EC 2.3.1.117). Catalysed by 2,3,4,5-tetrahydropyridine-2,6-dicarboxylate N-succinyltransferase: dapD (H5P29_28415).
  Phenylacetonitrile <=> 2-Phenylacetamide. Phenylacetonitrile + H2O <=> 2-Phenylacetamide (R07854, EC 4.2.1.84). Catalysed by nitrile hydratase subunit alpha: nthA; nitrile hydratase subunit beta: nthB.
  Bromoxynil <=> 3,5-Dibromo-4-hydroxybenzamide. Bromoxynil + H2O <=> 3,5-Dibromo-4-hydroxybenzamide (R07780, EC 4.2.1.84). Catalysed by nitrile hydratase subunit alpha: nthA; nitrile hydratase subunit beta: nthB.
  Benzonitrile <=> Benzamide. Benzonitrile + H2O <=> Benzamide (R05596, EC 4.2.1.84). Catalysed by nitrile hydratase subunit alpha: nthA; nitrile hydratase subunit beta: nthB.
  1D-chiro-Inositol <=> 1-Keto-D-chiro-inositol. 1D-chiro-Inositol + NAD+ <=> 1-Keto-D-chiro-inositol + NADH + H+ (R09951, EC 1.1.1.369). Catalysed by myo-inositol 2-dehydrogenase / D-chiro-inositol 1-dehydrogenase: iolG.

Name of this pathway: Microbial metabolism in diverse environments - Aminobacter sp. MDW-2
KEGG pathway amiw01120
Class: Pathway map
